Phenylalanine, tyrosine and tryptophan biosynthesis in Saccharomyces cerevisiae S288C
Subsystem of Model Exported from COBRA Toolbox (hongzhonglu/yeast_GEM_multi_omics_analysis), a genome-scale metabolic model of Saccharomyces cerevisiae S288C. It holds 21 reactions and 14 genes.

1. 2-deoxy-D-arabino-heptulosonate 7-phosphate synthetase (r_0020)
   D-erythrose 4-phosphate + H2O + phosphoenolpyruvate => 7-phospho-2-dehydro-3-deoxy-D-arabino-heptonic acid + phosphate  (cytoplasm)
   Genes: ARO3 [YDR035W] or ARO4 [YBR249C]

2. 3-deoxy-D-arabino-heptulosonate 7-phosphate synthetase (r_0042)
   D-erythrose 4-phosphate + H2O + phosphoenolpyruvate => 7-phospho-2-dehydro-3-deoxy-D-arabino-heptonic acid + phosphate  (cytoplasm)
   Genes: ARO4 [YBR249C] or ARO3 [YDR035W]

3. 3-dehydroquinate synthase (r_0040)
   7-phospho-2-dehydro-3-deoxy-D-arabino-heptonic acid => 3-dehydroquinate + phosphate  (cytoplasm)
   Genes: ARO1 [YDR127W]

4. 3-dehydroquinate dehydratase (r_0039)
   3-dehydroquinate => 3-dehydroshikimate + H2O  (cytoplasm)
   Genes: ARO1 [YDR127W]

5. shikimate dehydrogenase (r_0996)
   3-dehydroshikimate + H+ + NADPH => NADP(+) + shikimate  (cytoplasm)
   Genes: ARO1 [YDR127W]

6. prephenate dehydrogenase (NADP) (r_0939)
   NADP(+) + prephenate => 3-(4-hydroxyphenyl)pyruvate + carbon dioxide + NADPH  (cytoplasm)
   Genes: TYR1 [YBR166C]

7. tyrosine transaminase (r_2119)
   3-(4-hydroxyphenyl)pyruvate + L-alanine <=> L-tyrosine + pyruvate  (cytoplasm)
   Genes: ARO9 [YHR137W]

8. phenylalanine transaminase (r_2117)
   L-phenylalanine + pyruvate <=> keto-phenylpyruvate + L-alanine  (cytoplasm)
   Genes: ARO9 [YHR137W]
   Note: MetaNetX ID curated (PR #220) | KEGG ID curated (PR #220)

9. phenylalanine transaminase (r_0851)
   2-oxoglutarate + L-phenylalanine <=> keto-phenylpyruvate + L-glutamate  (cytoplasm)
   Genes: ARO8 [YGL202W]
   Note: MetaNetX ID curated (PR #220)

10. tryptophan transaminase (r_2118)
   keto-phenylpyruvate + L-tryptophan => indole-3-pyruvate + L-phenylalanine  (cytoplasm)
   Genes: ARO9 [YHR137W]

11. shikimate kinase (r_0997)
   ATP + shikimate => 3-phosphoshikimic acid + ADP + H+  (cytoplasm)
   Genes: ARO1 [YDR127W]

12. 3-phosphoshikimate 1-carboxyvinyltransferase (r_0065)
   3-phosphoshikimic acid + phosphoenolpyruvate => 5-O-(1-carboxyvinyl)-3-phosphoshikimic acid + phosphate  (cytoplasm)
   Genes: ARO1 [YDR127W]

13. chorismate synthase (r_0279)
   5-O-(1-carboxyvinyl)-3-phosphoshikimic acid => chorismate + phosphate  (cytoplasm)
   Genes: ARO2 [YGL148W]

14. anthranilate synthase (r_0203)
   chorismate + L-glutamine => anthranilate + H+ + L-glutamate + pyruvate  (cytoplasm)
   Genes: TRP2 [YER090W] and TRP3 [YKL211C]

15. anthranilate phosphoribosyltransferase (r_0202)
   anthranilate + PRPP => diphosphate + N-(5-phospho-beta-D-ribosyl)anthranilate  (cytoplasm)
   Genes: TRP4 [YDR354W]

16. phosphoribosylanthranilate isomerase (r_0913)
   N-(5-phospho-beta-D-ribosyl)anthranilate => 1-(2-carboxyphenylamino)-1-deoxy-D-ribulose 5-phosphate  (cytoplasm)
   Genes: TRP1 [YDR007W]

17. indole-3-glycerol-phosphate synthase (r_0566)
   1-(2-carboxyphenylamino)-1-deoxy-D-ribulose 5-phosphate + H+ => 1-C-(indol-3-yl)glycerol 3-phosphate + carbon dioxide + H2O  (cytoplasm)
   Genes: TRP3 [YKL211C]

18. tryptophan synthase (indoleglycerol phosphate) (r_1055)
   1-C-(indol-3-yl)glycerol 3-phosphate + L-serine => glyceraldehyde 3-phosphate + H2O + L-tryptophan  (cytoplasm)
   Genes: TRP5 [YGL026C]

19. tryptophan transaminase (r_1056)
   2-oxoglutarate + L-tryptophan => indole-3-pyruvate + L-glutamate  (cytoplasm)
   Genes: ARO8 [YGL202W]

20. chorismate mutase (r_0278)
   chorismate => prephenate  (cytoplasm)
   Genes: ARO7 [YPR060C]

21. prephenate dehydratase (r_0938)
   H+ + prephenate => carbon dioxide + H2O + keto-phenylpyruvate  (cytoplasm)
   Genes: PHA2 [YNL316C]
   Note: MetaNetX ID curated (PR #220)